bg11-EX_photon_e:478.046-treatment_7h_40.5Context_Model (extrevaro/e-merlin): Alanine and Aspartate Metabolism
Organism: an organism or community that the file does not name
4 reactions and 5 genes.
The model file names no subsystems; reactions are grouped by the subsystem or pathway that their identifiers have in BiGG, VMH, KEGG or MetaCyc, so a group may be only a fragment of its pathway.

1. Alanine racemase (ALAR), EC 5.1.1.1
   L-Alanine ⇌ D-Alanine  (cytosol)
   Genes: SGL_RS15085

2. L-asparaginase (ASNN), EC 3.5.1.1, 3.5.1.38, 3.5.5.4
   H2O + L-Asparagine → L-Aspartate + Ammonium  (cytosol)
   Genes: SGL_RS11775 or SGL_RS15655

3. Asparagine synthase (glutamine-hydrolysing) (ASNS1), EC 6.3.5.4
   H2O + ATP C10H12N5O13P3 + L-Aspartate + L-Glutamine → H+ + Diphosphate + L-Glutamate + AMP C10H12N5O7P + L-Asparagine  (cytosol)

4. Aspartate transaminase (ASPTA), EC 2.6.1.1
   L-Aspartate + 2-Oxoglutarate ⇌ L-Glutamate + Oxaloacetate  (cytosol)
   Genes: SGL_RS13785 or SGL_RS16530